Path2Models BMID000000140226: Cyanoamino acid metabolism
Organism: Streptococcus sanguinis (strain SK36)
5 reactions and 5 genes.
The model assigns no subsystems; reactions are grouped by the KEGG pathway of their KEGG reaction, so a group may be only a fragment of its pathway. Arrows are two-way because the pipeline did not curate directions.

reaction | equation | compartment | EC | gene rule | PMID
5,10-Methylenetetrahydrofolate:glycine hydroxymethyltransferase | (6R)-5,10-methylenetetrahydrofolate + H2O + glycine ⇌ L-serine + (6S)-5,6,7,8-tetrahydrofolate | intracellular | 2.1.2.1 | SSA_1155 or MetaCyc_GHEN_1136_MONOMER | -
RXN-5341.c | H2O + linamarin ⇌ beta-D-glucose + 2-hydroxy-2-methylpropanenitrile | intracellular | 3.2.1.21 | MetaCyc_GHEN_1130_MONOMER | -
RXN-9674.c | beta-D-glucose + (2R)-2-hydroxy-2-methylbutanenitrile ⇌ lotaustralin + H2O | intracellular | 3.2.1.21 | MetaCyc_GHEN_1130_MONOMER | -
L-Asparagine amidohydrolase | NH4(+) + L-aspartate(1-) ⇌ L-asparagine zwitterion + H2O | intracellular | 3.5.1.1, 3.5.1.38, 3.5.5.4 | SSA_0551 or MetaCyc_GHEN_565_MONOMER | -
L-aspartate:ammonia ligase (AMP-forming) | H(+) + diphosphate(3-) + AMP + L-asparagine zwitterion ⇌ NH4(+) + ATP + L-aspartate(1-) | intracellular | 6.3.1.1, 6.3.5.4 | SSA_0551 | -

Genes: SSA_0551, MetaCyc_GHEN_565_MONOMER, SSA_1155, MetaCyc_GHEN_1136_MONOMER, MetaCyc_GHEN_1130_MONOMER